Gut microbiome atlas model msp_0543c: One carbon pool by folate
Organism: Alistipes sp. CHKCI003 (metagenomic species pangenome msp_0543c)
15 reactions.
The model file names no subsystems; reactions are grouped by the subsystem or pathway that their identifiers have in BiGG, VMH, KEGG or MetaCyc, so a group may be only a fragment of its pathway.

1. 5,6,7,8-Tetrahydrofolate:NAD+ oxidoreductase, EC 1.5.1.3
   NADH + H+ + Dihydrofolate → NAD + Tetrahydrofolate  (cytosol)

2. dihydrofolate reductase, EC 1.5.1.3
   2 NADP + Tetrahydrofolate → 2 NADPH + 2 H+ + Folate  (cytosol)

3. 5,6,7,8-Tetrahydrofolate:NAD+ oxidoreductase, EC 1.5.1.3
   2 NAD + Tetrahydrofolate ⇌ 2 NADH + 2 H+ + Folate  (cytosol)

4. 5,6,7,8-Tetrahydrofolate:NADP+ oxidoreductase, EC 1.5.1.3
   NADPH + H+ + Dihydrofolate → NADP + Tetrahydrofolate  (cytosol)

5. 5,10-methylenetetrahydrofolate:NADP+ oxidoreductase, EC 1.5.1.5
   NADP + 5-10-Methylenetetrahydrofolate ⇌ NADPH + 5-10-Methenyltetrahydrofolate  (cytosol)

6. 5,10-Methenyltetrahydrofolate 5-hydrolase(decyclizing), EC 3.5.4.9, 6.3.4.3
   H2O + 5-10-Methenyltetrahydrofolate ⇌ H+ + 10-Formyltetrahydrofolate  (cytosol)

7. 10-Formyltetrahydrofolate:L-methionyl-tRNA N-formyltransferase, EC 2.1.2.9
   10-Formyltetrahydrofolate + L-Methionyl-tRNA → H+ + Tetrahydrofolate + N-Formylmethionyl-tRNA  (cytosol)

8. rxn03005, EC 2.1.2.2
   H2O + 5-10-Methenyltetrahydrofolate + GAR → 2 H+ + Tetrahydrofolate + N-Formyl-GAR  (cytosol)

9. 5-methyltetrahydrofolate:NADP+ oxidoreductase, EC 1.5.1.20, 1.7.99.5
   NADPH + H+ + 5-10-Methylenetetrahydrofolate → NADP + 5-Methyltetrahydrofolate  (cytosol)

10. Dihydrofolate:NAD+ oxidoreductase, EC 1.5.1.3
   NAD + Dihydrofolate → NADH + H+ + Folate  (cytosol)

11. Dihydrofolate:NADP+ oxidoreductase, EC 1.5.1.3
   NADP + Dihydrofolate → NADPH + H+ + Folate  (cytosol)

12. 5-Formyltetrahydrofolate cyclo-ligase (ADP-forming), EC 6.3.3.2
   ATP + 5-Formyltetrahydrofolate → ADP + Phosphate + 5-10-Methenyltetrahydrofolate  (cytosol)

13. 5-Formiminotetrahydrofolate ammonia-lyase (cyclizing), EC 4.3.1.4
   2 H+ + 5-Formiminotetrahydrofolate → NH3 + 5-10-Methenyltetrahydrofolate  (cytosol)

14. 5-Formyltetrahydrofolate:L-glutamate N-formiminotransferase, EC 2.1.2.5
   L-Glutamate + 5-Formyltetrahydrofolate → H+ + Tetrahydrofolate + N-Formyl-L-glutamate  (cytosol)

15. 5-methyltetrahydrofolate:NAD+ oxidoreductase, EC 1.5.1.20
   NADH + H+ + 5-10-Methylenetetrahydrofolate → NAD + 5-Methyltetrahydrofolate  (cytosol)